Generic genome-scale metabolic model of Homo sapiens (QuantitativeBiology/ai-hackathon-humangem): Glycerolipid metabolism
Organism: Homo sapiens
76 reactions and 64 genes.

1. glycerol:NADP+ oxidoreductase, EC 1.1.1.1, 1.1.1.2, 1.1.1.21, 1.1.1.72
   glyceraldehyde + H+ + NADPH <-> glycerol + NADP+  (cytosol)
   Genes: AKR1B1 or AKR1A1 or ADH6 or ADH1A or ADH1B or ADH5 or AKR1B10 or ADH4 or ADH1C
   Evidence: PMID 11716357, 6753936, 6815419, 8916913, 9693960

2. D-Glyceraldehyde:NAD+ oxidoreductase, EC 1.2.1.3
   glyceraldehyde + H2O + NAD+ -> glycerate + 2 H+ + NADH  (cytosol)
   Genes: ALDH3A2 or ALDH2 or ALDH1B1 or ALDH9A1 or ALDH7A1
   Evidence: PMID 12705826, 170276, 6189823, 6285247, 8155713

3. glycerol:NADP+ oxidoreductase, EC 1.1.1.1, 1.1.1.2, 1.1.1.21, 1.1.1.72
   glycerol + NADP+ -> glyceraldehyde + H+ + NADPH  (mitochondria)
   Genes: AKR1B1 or AKR1A1 or ADH6 or ADH1A or ADH5 or AKR1B10 or ADH4 or ADH1C
   Evidence: PMID 11716357, 6753936, 6815419, 8916913, 9693960

4. D-Glyceraldehyde:NAD+ oxidoreductase, EC 1.2.1.3
   glyceraldehyde + H2O + NAD+ -> glycerate + 2 H+ + NADH  (mitochondria)
   Genes: ALDH3A2 or ALDH2 or ALDH1B1 or ALDH9A1 or ALDH7A1
   Evidence: PMID 12705826, 170276, 6189823, 6285247, 8155713

5. phosphatidylcholine 2-acylhydrolase, EC 3.1.1.4
   H2O + PC-LD pool -> 2-lysolecithin pool + H+ + fatty acid pool  (endoplasmic reticulum)
   Genes: PLA2G10 or PLA2G3 or PLA2G4C or PLA2G4A or PLA2G2D or PLA2G12A or PLA2G5 or PLA2G2F or PLA2G4D or PLB1 or PLA2G4F or PLA2G1B or PLAAT3 or PLA2G6 or PLA2G4E or PLA2G2A or PLA2G2E or PLA2G4B
   Evidence: PMID 11275266, 14744027, 7356635

6. glycerol-3-phosphate 1-O-acyltransferase (lauroyl-CoA), EC 2.3.1.15
   lauroyl-CoA + sn-glycerol-3-phosphate -> 1-acylglycerol-3P-laur + CoA  (cytosol)
   Genes: GPAM or GPAT3 or GPAT4 or GPAT2
   Evidence: PMID 12573444, 17170135, 17389595

7. glycerol-3-phosphate 1-O-acyltransferase (sn-glycerol-3-phosphate), EC 2.3.1.15
   sn-glycerol-3-phosphate + tridecanoyl-CoA -> 1-acylglycerol-3P-tridec + CoA  (cytosol)
   Genes: GPAM or GPAT3 or GPAT4 or GPAT2
   Evidence: PMID 12573444, 17170135, 17389595

8. glycerol-3-phosphate 1-O-acyltransferase (myristoyl-CoA), EC 2.3.1.15
   myristoyl-CoA + sn-glycerol-3-phosphate -> 1-acylglycerol-3P-myrist + CoA  (cytosol)
   Genes: GPAM or GPAT3 or GPAT4 or GPAT2
   Evidence: PMID 12573444, 17170135, 17389595

9. glycerol-3-phosphate 1-O-acyltransferase ((9E)-tetradecenoyl-CoA), EC 2.3.1.15
   (9E)-tetradecenoyl-CoA + sn-glycerol-3-phosphate -> 1-acylglycerol-3P-9-tetrade + CoA  (cytosol)
   Genes: GPAM or GPAT3 or GPAT4 or GPAT2
   Evidence: PMID 12573444, 17170135, 17389595

10. glycerol-3-phosphate 1-O-acyltransferase ((7Z)-tetradecenoyl-CoA), EC 2.3.1.15
   (7Z)-tetradecenoyl-CoA + sn-glycerol-3-phosphate -> 1-acylglycerol-3P-7-tetrade + CoA  (cytosol)
   Genes: GPAM or GPAT3 or GPAT4 or GPAT2
   Evidence: PMID 12573444, 17170135, 17389595

11. glycerol-3-phosphate 1-O-acyltransferase (5-tetradecenoyl-CoA), EC 2.3.1.15
   5-tetradecenoyl-CoA + sn-glycerol-3-phosphate -> 1-acylglycerol-3P-5-tetrade + CoA  (cytosol)
   Genes: GPAM or GPAT3 or GPAT4 or GPAT2
   Evidence: PMID 12573444, 17170135, 17389595

12. glycerol-3-phosphate 1-O-acyltransferase (pentadecanoyl-CoA), EC 2.3.1.15
   pentadecanoyl-CoA + sn-glycerol-3-phosphate -> 1-acylglycerol-3P-pentade + CoA  (cytosol)
   Genes: GPAM or GPAT3 or GPAT4 or GPAT2
   Evidence: PMID 12573444, 17170135, 17389595

13. glycerol-3-phosphate 1-O-acyltransferase (palmitoyl-CoA), EC 2.3.1.15
   palmitoyl-CoA + sn-glycerol-3-phosphate -> 1-acylglycerol-3P-palm + CoA  (cytosol)
   Genes: GPAM or GPAT3 or GPAT4 or GPAT2
   Evidence: PMID 12573444, 17170135, 17389595

14. glycerol-3-phosphate 1-O-acyltransferase (palmitoleoyl-CoA), EC 2.3.1.15
   palmitoleoyl-CoA + sn-glycerol-3-phosphate -> 1-acylglycerol-3P-palmn + CoA  (cytosol)
   Genes: GPAM or GPAT3 or GPAT4 or GPAT2
   Evidence: PMID 12573444, 17170135, 17389595

15. glycerol-3-phosphate 1-O-acyltransferase (7-hexadecenoyl-CoA), EC 2.3.1.15
   7-hexadecenoyl-CoA + sn-glycerol-3-phosphate -> 1-acylglycerol-3P-7-hexade + CoA  (cytosol)
   Genes: GPAM or GPAT3 or GPAT4 or GPAT2
   Evidence: PMID 12573444, 17170135, 17389595

16. glycerol-3-phosphate 1-O-acyltransferase (heptadecanoyl-CoA), EC 2.3.1.15
   heptadecanoyl-CoA + sn-glycerol-3-phosphate -> 1-acylglycerol-3P-heptade + CoA  (cytosol)
   Genes: GPAM or GPAT3 or GPAT4 or GPAT2
   Evidence: PMID 12573444, 17170135, 17389595

17. glycerol-3-phosphate 1-O-acyltransferase ((10Z)-heptadecenoyl-CoA), EC 2.3.1.15
   (10Z)-heptadecenoyl-CoA + sn-glycerol-3-phosphate -> 1-acylglycerol-3P-10-heptade + CoA  (cytosol)
   Genes: GPAM or GPAT3 or GPAT4 or GPAT2
   Evidence: PMID 12573444, 17170135, 17389595

18. glycerol-3-phosphate 1-O-acyltransferase (9-heptadecenoyl-CoA), EC 2.3.1.15
   9-heptadecenoyl-CoA + sn-glycerol-3-phosphate -> 1-acylglycerol-3P-9-heptade + CoA  (cytosol)
   Genes: GPAM or GPAT3 or GPAT4 or GPAT2
   Evidence: PMID 12573444, 17170135, 17389595

19. glycerol-3-phosphate 1-O-acyltransferase (sn-glycerol-3-phosphate), EC 2.3.1.15
   sn-glycerol-3-phosphate + stearoyl-CoA -> 1-acylglycerol-3P-stea + CoA  (cytosol)
   Genes: GPAM or GPAT3 or GPAT4 or GPAT2
   Evidence: PMID 12573444, 17170135, 17389595

20. glycerol-3-phosphate 1-O-acyltransferase ((13Z)-octadecenoyl-CoA), EC 2.3.1.15
   (13Z)-octadecenoyl-CoA + sn-glycerol-3-phosphate -> 1-acylglycerol-3P-13-octade + CoA  (cytosol)
   Genes: GPAM or GPAT3 or GPAT4 or GPAT2
   Evidence: PMID 12573444, 17170135, 17389595

21. glycerol-3-phosphate 1-O-acyltransferase (cis-vaccenoyl-CoA), EC 2.3.1.15
   cis-vaccenoyl-CoA + sn-glycerol-3-phosphate -> 1-acylglycerol-3P-cis-vac + CoA  (cytosol)
   Genes: GPAM or GPAT3 or GPAT4 or GPAT2
   Evidence: PMID 12573444, 17170135, 17389595

22. glycerol-3-phosphate 1-O-acyltransferase (oleoyl-CoA), EC 2.3.1.15
   oleoyl-CoA + sn-glycerol-3-phosphate -> 1-acylglycerol-3P-ol + CoA  (cytosol)
   Genes: GPAM or GPAT3 or GPAT4 or GPAT2
   Evidence: PMID 12573444, 17170135, 17389595

23. glycerol-3-phosphate 1-O-acyltransferase ((9E)-octadecenoyl-CoA), EC 2.3.1.15
   (9E)-octadecenoyl-CoA + sn-glycerol-3-phosphate -> 1-acylglycerol-3P-9-octade + CoA  (cytosol)
   Genes: GPAM or GPAT3 or GPAT4 or GPAT2
   Evidence: PMID 12573444, 17170135, 17389595

24. glycerol-3-phosphate 1-O-acyltransferase ((7Z)-octadecenoyl-CoA), EC 2.3.1.15
   (7Z)-octadecenoyl-CoA + sn-glycerol-3-phosphate -> 1-acylglycerol-3P-7-octade + CoA  (cytosol)
   Genes: GPAM or GPAT3 or GPAT4 or GPAT2
   Evidence: PMID 12573444, 17170135, 17389595

25. glycerol-3-phosphate 1-O-acyltransferase ((6Z,9Z)-octadecadienoyl-CoA), EC 2.3.1.15
   (6Z,9Z)-octadecadienoyl-CoA + sn-glycerol-3-phosphate -> 1-acylglycerol-3P-6,9-octa + CoA  (cytosol)
   Genes: GPAM or GPAT3 or GPAT4 or GPAT2
   Evidence: PMID 12573444, 17170135, 17389595

26. glycerol-3-phosphate 1-O-acyltransferase (nonadecanoyl-CoA), EC 2.3.1.15
   nonadecanoyl-CoA + sn-glycerol-3-phosphate -> 1-acylglycerol-3P-nanode + CoA  (cytosol)
   Genes: GPAM or GPAT3 or GPAT4 or GPAT2

27. glycerol-3-phosphate 1-O-acyltransferase (eicosanoyl-CoA), EC 2.3.1.15
   eicosanoyl-CoA + sn-glycerol-3-phosphate -> 1-acylglycerol-3P-eico + CoA  (cytosol)
   Genes: GPAM or GPAT3 or GPAT4 or GPAT2
   Evidence: PMID 12573444, 17170135, 17389595

28. glycerol-3-phosphate 1-O-acyltransferase ((13Z)-eicosenoyl-CoA), EC 2.3.1.15
   (13Z)-eicosenoyl-CoA + sn-glycerol-3-phosphate -> 1-acylglycerol-3P-13-eicose + CoA  (cytosol)
   Genes: GPAM or GPAT3 or GPAT4 or GPAT2
   Evidence: PMID 12573444, 17170135, 17389595

29. glycerol-3-phosphate 1-O-acyltransferase ((11Z)-eicosenoyl-CoA), EC 2.3.1.15
   (11Z)-eicosenoyl-CoA + sn-glycerol-3-phosphate -> 1-acylglycerol-3P-11-eico + CoA  (cytosol)
   Genes: GPAM or GPAT3 or GPAT4 or GPAT2
   Evidence: PMID 12573444, 17170135, 17389595

30. glycerol-3-phosphate 1-O-acyltransferase (9-eicosenoyl-CoA), EC 2.3.1.15
   9-eicosenoyl-CoA + sn-glycerol-3-phosphate -> 1-acylglycerol-3P-9-eicose + CoA  (cytosol)
   Genes: GPAM or GPAT3 or GPAT4 or GPAT2
   Evidence: PMID 12573444, 17170135, 17389595

31. glycerol-3-phosphate 1-O-acyltransferase ((8Z,11Z)-eicosadienoyl-CoA), EC 2.3.1.15
   (8Z,11Z)-eicosadienoyl-CoA + sn-glycerol-3-phosphate -> 1-acylglycerol-3P-8,11-eico + CoA  (cytosol)
   Genes: GPAM or GPAT3 or GPAT4 or GPAT2
   Evidence: PMID 12573444, 17170135, 17389595

32. glycerol-3-phosphate 1-O-acyltransferase ((5Z,8Z,11Z)-eicosatrienoyl-CoA), EC 2.3.1.15
   (5Z,8Z,11Z)-eicosatrienoyl-CoA + sn-glycerol-3-phosphate -> 1-acylglycerol-3P-5,8,11-eico + CoA  (cytosol)
   Genes: GPAM or GPAT3 or GPAT4 or GPAT2
   Evidence: PMID 12573444, 17170135, 17389595

33. glycerol-3-phosphate 1-O-acyltransferase (heneicosanoyl-CoA), EC 2.3.1.15
   heneicosanoyl-CoA + sn-glycerol-3-phosphate -> 1-acylglycerol-3P-heneico + CoA  (cytosol)
   Genes: GPAM or GPAT3 or GPAT4 or GPAT2

34. glycerol-3-phosphate 1-O-acyltransferase (docosanoyl-CoA), EC 2.3.1.15
   docosanoyl-CoA + sn-glycerol-3-phosphate -> 1-acylglycerol-3P-docosa + CoA  (cytosol)
   Genes: GPAM or GPAT3 or GPAT4 or GPAT2
   Evidence: PMID 12573444, 17170135, 17389595

35. glycerol-3-phosphate 1-O-acyltransferase ((13Z)-docosenoyl-CoA), EC 2.3.1.15
   (13Z)-docosenoyl-CoA + sn-glycerol-3-phosphate -> 1-acylglycerol-3P-13-docose + CoA  (cytosol)
   Genes: GPAM or GPAT3 or GPAT4 or GPAT2
   Evidence: PMID 12573444, 17170135, 17389595

36. glycerol-3-phosphate 1-O-acyltransferase ((11Z)-docosenoyl-CoA), EC 2.3.1.15
   (11Z)-docosenoyl-CoA + sn-glycerol-3-phosphate -> 1-acylglycerol-3P-11-docose + CoA  (cytosol)
   Genes: GPAM or GPAT3 or GPAT4 or GPAT2
   Evidence: PMID 12573444, 17170135, 17389595

37. glycerol-3-phosphate 1-O-acyltransferase (sn-glycerol-3-phosphate), EC 2.3.1.15
   sn-glycerol-3-phosphate + tricosanoyl-CoA -> 1-acylglycerol-3P-trico + CoA  (cytosol)
   Genes: GPAM or GPAT3 or GPAT4 or GPAT2
   Evidence: PMID 12573444, 17170135, 17389595

38. glycerol-3-phosphate 1-O-acyltransferase (sn-glycerol-3-phosphate), EC 2.3.1.15
   sn-glycerol-3-phosphate + tetracosanoyl-CoA -> 1-acylglycerol-3P-tetraco + CoA  (cytosol)
   Genes: GPAM or GPAT3 or GPAT4 or GPAT2
   Evidence: PMID 12573444, 17170135, 17389595

39. glycerol-3-phosphate 1-O-acyltransferase ((15Z)-tetracosenoyl-CoA), EC 2.3.1.15
   (15Z)-tetracosenoyl-CoA + sn-glycerol-3-phosphate -> 1-acylglycerol-3P-15-tetra + CoA  (cytosol)
   Genes: GPAM or GPAT3 or GPAT4 or GPAT2
   Evidence: PMID 12573444, 17170135, 17389595

40. glycerol-3-phosphate 1-O-acyltransferase (hexacosanoyl-CoA), EC 2.3.1.15
   hexacosanoyl-CoA + sn-glycerol-3-phosphate -> 1-acylglycerol-3P-hexacosa + CoA  (cytosol)
   Genes: GPAM or GPAT3 or GPAT4 or GPAT2
   Evidence: PMID 12573444, 17170135, 17389595

41. glycerol-3-phosphate 1-O-acyltransferase (hexacosenoyl-CoA), EC 2.3.1.15
   hexacosenoyl-CoA + sn-glycerol-3-phosphate -> 1-acylglycerol-3P-hexecose + CoA  (cytosol)
   Genes: GPAM or GPAT3 or GPAT4 or GPAT2
   Evidence: PMID 12573444, 17170135, 17389595

42. glycerol-3-phosphate 1-O-acyltransferase (linolenoyl-CoA), EC 2.3.1.15
   linolenoyl-CoA + sn-glycerol-3-phosphate -> 1-acylglycerol-3P-linolen + CoA  (cytosol)
   Genes: GPAM or GPAT3 or GPAT4 or GPAT2
   Evidence: PMID 12573444, 17170135, 17389595

43. glycerol-3-phosphate acyltransferase, EC 2.3.1.15
   (6Z,9Z,12Z,15Z)-octadecatetraenoyl-CoA + sn-glycerol-3-phosphate -> 1-acylglycerol-3P-6,9,12,15-octa + CoA  (cytosol)
   Genes: GPAM or GPAT3 or GPAT4 or GPAT2
   Evidence: PMID 12573444, 17170135, 17389595

44. glycerol-3-phosphate 1-O-acyltransferase ((8Z,11Z,14Z,17Z)-eicosatetraenoyl-CoA), EC 2.3.1.15
   (8Z,11Z,14Z,17Z)-eicosatetraenoyl-CoA + sn-glycerol-3-phosphate -> 1-acylglycerol-3P-8,11,14,17-eico + CoA  (cytosol)
   Genes: GPAM or GPAT3 or GPAT4 or GPAT2
   Evidence: PMID 12573444, 17170135, 17389595

45. glycerol-3-phosphate acyltransferase, EC 2.3.1.15
   (5Z,8Z,11Z,14Z,17Z)-eicosapentaenoyl-CoA + sn-glycerol-3-phosphate -> 1-acylglycerol-3P-5,8,11,14,17-eico + CoA  (cytosol)
   Genes: GPAM or GPAT3 or GPAT4 or GPAT2
   Evidence: PMID 12573444, 17170135, 17389595

46. glycerol-3-phosphate acyltransferase, EC 2.3.1.15
   (7Z,10Z,13Z,16Z,19Z)-docosapentaenoyl-CoA + sn-glycerol-3-phosphate -> 1-acylglycerol-3P-7,10,13,16,19-docosa + CoA  (cytosol)
   Genes: GPAM or GPAT3 or GPAT4 or GPAT2
   Evidence: PMID 12573444, 17170135, 17389595

47. glycerol-3-phosphate acyltransferase ((9Z,12Z,15Z,18Z,21Z)...), EC 2.3.1.15
   (9Z,12Z,15Z,18Z,21Z)-tetracosapentaenoyl-CoA + sn-glycerol-3-phosphate -> 1-acylglycerol-3P-9,12,15,18,21-tetra + CoA  (cytosol)
   Genes: GPAM or GPAT3 or GPAT4 or GPAT2
   Evidence: PMID 12573444, 17170135, 17389595

48. glycerol-3-phosphate acyltransferase, EC 2.3.1.15
   (6Z,9Z,12Z,15Z,18Z,21Z)-tetracosahexaenoyl-CoA + sn-glycerol-3-phosphate -> 1-acylglycerol-3P-6,9,12,15,18,21-tetra + CoA  (cytosol)
   Genes: GPAM or GPAT3 or GPAT4 or GPAT2
   Evidence: PMID 12573444, 17170135, 17389595

49. glycerol-3-phosphate acyltransferase, EC 2.3.1.15
   (4Z,7Z,10Z,13Z,16Z,19Z)-docosahexaenoyl-CoA + sn-glycerol-3-phosphate -> 1-acylglycerol-3P-4,7,10,13,16,19-doco + CoA  (cytosol)
   Genes: GPAM or GPAT3 or GPAT4 or GPAT2
   Evidence: PMID 12573444, 17170135, 17389595

50. glycerol-3-phosphate 1-O-acyltransferase ((11Z,14Z,17Z)-eicosatrienoyl-CoA), EC 2.3.1.15
   (11Z,14Z,17Z)-eicosatrienoyl-CoA + sn-glycerol-3-phosphate -> 1-acylglycerol-3P-11,14,17-eico + CoA  (cytosol)
   Genes: GPAM or GPAT3 or GPAT4 or GPAT2
   Evidence: PMID 12573444, 17170135, 17389595

51. glycerol-3-phosphate 1-O-acyltransferase (13,16,19-docosatrienoyl-CoA), EC 2.3.1.15
   13,16,19-docosatrienoyl-CoA + sn-glycerol-3-phosphate -> 1-acylglycerol-3P-13,16,19-doco + CoA  (cytosol)
   Genes: GPAM or GPAT3 or GPAT4 or GPAT2
   Evidence: PMID 12573444, 17170135, 17389595

52. glycerol-3-phosphate 1-O-acyltransferase (10,13,16,19-docosatetraenoyl-CoA), EC 2.3.1.15
   10,13,16,19-docosatetraenoyl-CoA + sn-glycerol-3-phosphate -> 1-acylglycerol-3P-10,13,16,19-doco + CoA  (cytosol)
   Genes: GPAM or GPAT3 or GPAT4 or GPAT2
   Evidence: PMID 12573444, 17170135, 17389595

53. glycerol-3-phosphate 1-O-acyltransferase (12,15,18,21-tetracosatetraenoyl-CoA), EC 2.3.1.15
   12,15,18,21-tetracosatetraenoyl-CoA + sn-glycerol-3-phosphate -> 1-acylglycerol-3P-12,15,18,21-tetra + CoA  (cytosol)
   Genes: GPAM or GPAT3 or GPAT4 or GPAT2
   Evidence: PMID 12573444, 17170135, 17389595

54. glycerol-3-phosphate 1-O-acyltransferase (linoleoyl-CoA), EC 2.3.1.15
   linoleoyl-CoA + sn-glycerol-3-phosphate -> 1-acylglycerol-3P-lin + CoA  (cytosol)
   Genes: GPAM or GPAT3 or GPAT4 or GPAT2
   Evidence: PMID 12573444, 17170135, 17389595

55. glycerol-3-phosphate 1-O-acyltransferase (gamma-linolenoyl-CoA), EC 2.3.1.15
   gamma-linolenoyl-CoA + sn-glycerol-3-phosphate -> 1-acylglycerol-3P-gamma-lin + CoA  (cytosol)
   Genes: GPAM or GPAT3 or GPAT4 or GPAT2
   Evidence: PMID 12573444, 17170135, 17389595

56. glycerol-3-phosphate 1-O-acyltransferase (dihomo-gamma-linolenoyl-CoA), EC 2.3.1.15
   dihomo-gamma-linolenoyl-CoA + sn-glycerol-3-phosphate -> 1-acylglycerol-3P-dihomo-gamma + CoA  (cytosol)
   Genes: GPAM or GPAT3 or GPAT4 or GPAT2
   Evidence: PMID 12573444, 17170135, 17389595

57. glycerol-3-phosphate 1-O-acyltransferase (arachidonyl-CoA), EC 2.3.1.15
   arachidonoyl-CoA + sn-glycerol-3-phosphate -> 1-acylglycerol-3P-arach + CoA  (cytosol)
   Genes: GPAM or GPAT3 or GPAT4 or GPAT2
   Evidence: PMID 12573444, 17170135, 17389595

58. glycerol-3-phosphate 1-O-acyltransferase ((7Z,10Z,13Z,16Z)-docosatetraenoyl-CoA), EC 2.3.1.15
   (7Z,10Z,13Z,16Z)-docosatetraenoyl-CoA + sn-glycerol-3-phosphate -> 1-acylglycerol-3P-7,10,13,16-docosa + CoA  (cytosol)
   Genes: GPAM or GPAT3 or GPAT4 or GPAT2
   Evidence: PMID 12573444, 17170135, 17389595

59. glycerol-3-phosphate acyltransferase, EC 2.3.1.15
   (9Z,12Z,15Z,18Z)-tetracosatetraenoyl-CoA + sn-glycerol-3-phosphate -> 1-acylglycerol-3P-9,12,15,18-tetraco + CoA  (cytosol)
   Genes: GPAM or GPAT3 or GPAT4 or GPAT2
   Evidence: PMID 12573444, 17170135, 17389595

60. glycerol-3-phosphate acyltransferase, EC 2.3.1.15
   (6Z,9Z,12Z,15Z,18Z)-tetracosapentaenoyl-CoA + sn-glycerol-3-phosphate -> 1-acylglycerol-3P-6,9,12,15,18-tetraco + CoA  (cytosol)
   Genes: GPAM or GPAT3 or GPAT4 or GPAT2
   Evidence: PMID 12573444, 17170135, 17389595

61. glycerol-3-phosphate acyltransferase, EC 2.3.1.15
   (4Z,7Z,10Z,13Z,16Z)-docosapentaenoyl-CoA + sn-glycerol-3-phosphate -> 1-acylglycerol-3P-4,7,10,13,16-docosa + CoA  (cytosol)
   Genes: GPAM or GPAT3 or GPAT4 or GPAT2
   Evidence: PMID 12573444, 17170135, 17389595

62. glycerol-3-phosphate 1-O-acyltransferase ((11Z,14Z)-eicosadienoyl-CoA), EC 2.3.1.15
   (11Z,14Z)-eicosadienoyl-CoA + sn-glycerol-3-phosphate -> 1-acylglycerol-3P-11,14-eicosa + CoA  (cytosol)
   Genes: GPAM or GPAT3 or GPAT4 or GPAT2
   Evidence: PMID 12573444, 17170135, 17389595

63. glycerol-3-phosphate 1-O-acyltransferase ((13Z,16Z)-docosadienoyl-CoA), EC 2.3.1.15
   (13Z,16Z)-docosadienoyl-CoA + sn-glycerol-3-phosphate -> 1-acylglycerol-3P-13,16-docosa + CoA  (cytosol)
   Genes: GPAM or GPAT3 or GPAT4 or GPAT2
   Evidence: PMID 12573444, 17170135, 17389595

64. glycerol-3-phosphate 1-O-acyltransferase (10,13,16-docosatrienoyl-CoA), EC 2.3.1.15
   10,13,16-docosatrienoyl-CoA + sn-glycerol-3-phosphate -> 1-acylglycerol-3P-10,13,16-docosa + CoA  (cytosol)
   Genes: GPAM or GPAT3 or GPAT4 or GPAT2
   Evidence: PMID 12573444, 17170135, 17389595

65. ATP:acylglycerol 3-phosphotransferase, EC 2.7.1.94
   1-acylglycerol-LD-TG1 pool + ATP -> ADP + H+ + 1-acylglycerol-3P pool  (cytosol)
   Genes: AGK

66. acyl-CoA:1-acyl-sn-glycerol-3-phosphate 2-O-acyltransferase, EC 2.3.1.51
   1-acylglycerol-3P pool + acyl-CoA pool -> CoA + phosphatidate-LD-TAG pool  (cytosol)
   Genes: ABHD5 or AGPAT4 or MBOAT2 or AGPAT5 or AGPAT3 or AGPAT2 or MBOAT1 or LCLAT1 or AGPAT1
   Evidence: PMID 16620771

67. 1,2-diacyl-sn-glycerol 3-phosphate phosphohydrolase, EC 3.1.3.4
   H2O + phosphatidate-LD-TAG pool -> 1,2-diacylglycerol-LD-TAG pool + Pi  (cytosol)
   Genes: PLPP1 or LPIN2 or PLPPR2 or PLPPR4 or PLPPR3 or LPIN3 or LPIN1 or PLPP2 or PLPP5 or PLPP3 or PLPP4
   Evidence: PMID 15258914, 8403799

68. ATP:acylglycerol 3-phosphotransferase, EC 2.7.1.94
   1-acylglycerol-LD-PC pool + ATP -> ADP + H+ + 1-acylglycerol-3P pool  (cytosol)
   Genes: AGK

69. ATP:acylglycerol 3-phosphotransferase, EC 2.7.1.94
   1-acylglycerol-LD-PE pool + ATP -> ADP + H+ + 1-acylglycerol-3P pool  (cytosol)
   Genes: AGK

70. ATP:acylglycerol 3-phosphotransferase, EC 2.7.1.94
   1-acylglycerol-LD-PS pool + ATP -> ADP + H+ + 1-acylglycerol-3P pool  (cytosol)
   Genes: AGK

71. ATP:acylglycerol 3-phosphotransferase, EC 2.7.1.94
   1-acylglycerol-LD-PI pool + ATP -> ADP + H+ + 1-acylglycerol-3P pool  (cytosol)
   Genes: AGK

72. ATP:acylglycerol 3-phosphotransferase, EC 2.7.1.94
   1-acylglycerol-LD-SM pool + ATP -> ADP + H+ + 1-acylglycerol-3P pool  (cytosol)
   Genes: AGK

73. ethanolamine-phosphate phosphate-lyase (deaminating, EC 4.2.3.2
   ethanolamine-phosphate + H2O -> acetaldehyde + H+ + NH3 + Pi  (cytosol)
   Genes: ETNPPL
   Evidence: PMID 5498429

74. Glycerone phosphate phosphohydrolase, EC 3.1.3.1
   DHAP + H2O <-> glycerone + Pi  (extracellular)
   Genes: ALPL or ALPP or ALPG or ALPI
   Evidence: PMID 1730777, 3042787

75. phosphatidylcholine 2-acylhydrolase, EC 3.1.1.4
   H2O + PC-LD pool -> 2-lysolecithin pool + H+ + fatty acid pool  (lysosome)
   Genes: PLA2G10 or PLA2G3 or PLA2G4C or PLA2G4A or PLA2G2D or PLA2G12A or PLA2G5 or PLA2G2F or PLA2G4D or PLB1 or PLA2G4F or PLA2G1B or PLAAT3 or PLA2G6 or PLA2G4E or PLA2G2A or PLA2G2E or PLA2G4B
   Evidence: PMID 11275266, 14744027, 7356635

76. CDPethanolamine:1-alkyl-2-acylglycerol ethanolaminephosphotransferase, EC 2.7.8.1
   1-alkyl-2-acylglycerol + CDP-ethanolamine -> 1-alkyl-2-acylglycerophosphoethanolamine + CMP + H+  (cytosol)
   Genes: CEPT1 or SELENOI

Genes: AKR1B1, AKR1A1, ADH6, ADH1A, ADH1B, ADH5, AKR1B10, ADH4, ADH1C, ALDH3A2, ALDH2, ALDH1B1, ALDH9A1, ALDH7A1, PLA2G10, PLA2G3, PLA2G4C, PLA2G4A, PLA2G2D, PLA2G12A, PLA2G5, PLA2G2F, PLA2G4D, PLB1, PLA2G4F, PLA2G1B, PLAAT3, PLA2G6, PLA2G4E, PLA2G2A, PLA2G2E, PLA2G4B, GPAM, GPAT3, GPAT4, GPAT2, ABHD5, AGPAT4, MBOAT2, AGPAT5, AGPAT3, AGPAT2, MBOAT1, LCLAT1, AGPAT1, PLPP1, LPIN2, PLPPR2, PLPPR4, PLPPR3, LPIN3, LPIN1, PLPP2, PLPP5, PLPP3, PLPP4, AGK, ETNPPL, ALPL, ALPP, ALPG, ALPI, CEPT1, SELENOI